stearate biosynthesis IV in an organism or community that the file does not name
Subsystem of bin_066 (David-Lee86/min-com-choc), a genome-scale metabolic model of an organism or community that the file does not name. It holds 6 reactions and 5 genes.

reaction | equation | compartment | EC | gene rule | PMID
3-oxo-stearoyl-[acyl-carrier protein] synthase | a palmitoyl-[acp] + a malonyl-[acp] + H+ → a 3-oxooctadecanoyl-[acp] + CO2 + a soluble [acyl-carrier protein] | cytosol | - | - | -
3-oxo-stearoyl-[acyl-carrier protein] reductase | a 3-oxooctadecanoyl-[acp] + NADPH + H+ → a (3R)-3-hydroxyoctadecanoyl-[acp] + NADP+ | cytosol | - | (bin_066_contig10_42195_43022_+) or (bin_066_contig18_39857_40612_-) or (bin_066_contig16_68004_68723_+) | -
3-hydroxystearoyl-[acyl-carrier protein] dehydratase | a (3R)-3-hydroxyoctadecanoyl-[acp] → a (2E)-octadec-2-enoyl-[acp] + H2O | cytosol | - | (bin_066_contig16_64807_65253_+) or (bin_066_contig16_70424_70837_+) | -
Enoyl-[acyl-carrier-protein] reductase [NADH] | a (2E)-octadec-2-enoyl-[acp] + NADPH + H+ → a stearoyl-[acp] + NADP+ | cytosol | - | - | -
fatty-acyl-ACP hydrolase | a stearoyl-[acp] + H2O → stearate + a soluble [acyl-carrier protein] + H+ | cytosol | - | - | -
fatty-acid--CoA ligase (octadecanoate) | stearate + CoA + ATP → stearoyl-CoA + AMP + diphosphate | cytosol | - | - | -

Genes: bin_066_contig16_64807_65253_+, bin_066_contig16_70424_70837_+, bin_066_contig10_42195_43022_+, bin_066_contig18_39857_40612_-, bin_066_contig16_68004_68723_+